One subsystem of Path2Models BMID000000140630, a genome-scale metabolic model of Streptococcus pyogenes MGAS15252: 12 reactions and 11 genes.
The model assigns no subsystems; reactions are grouped by the KEGG pathway of their KEGG reaction, so a group may be only a fragment of its pathway. Arrows are two-way because the pipeline did not curate directions.

- H(+) + CoA + (3S)-3-hydroxy-3-methylglutaryl-CoA(5-) ⇌ acetoacetyl-CoA(4-) + H2O + acetyl-CoA(4-) in the intracellular. acetyl-CoA:acetoacetyl-CoA C-acetyltransferase (thioester-hydrolysing, carboxymethyl-forming) (EC 2.3.3.10, 4.1.3.5), encoded by MGAS15252_0712. KEGG R01978.
- CoA + acetoacetyl-CoA(4-) ⇌ 2 acetyl-CoA(4-) in the intracellular. Acetyl-CoA:acetyl-CoA C-acetyltransferase (EC 2.3.1.16, 2.3.1.9), encoded by MGAS15252_0155 or MGAS15252_0461 or MGAS15252_1240. KEGG R00238.
- 2 H(+) + 2 NADH(2-) + (3S)-3-hydroxy-3-methylglutaryl-CoA(5-) ⇌ CoA + (R)-mevalonate + 2 NAD(+) in the intracellular. (R)-Mevalonate:NAD+ oxidoreductase (CoA-acetylating) (EC 1.1.1.88), encoded by MGAS15252_0711. KEGG R02081.
- H(+) + (R)-5-phosphonatomevalonate(3-) + ADP ⇌ ATP + (R)-mevalonate in the intracellular. ATP:(R)-mevalonate 5-phosphotransferase (EC 2.7.1.36), encoded by MGAS15252_0707. KEGG R02245.
- 2 H(+) + (3S)-3-hydroxy-3-methylglutaryl-CoA(5-) + 2 NADPH ⇌ CoA + (R)-mevalonate + 2 NADP(+) in the intracellular. (R)-Mevalonate:NADP+ oxidoreductase (CoA acylating) (EC 1.1.1.34), encoded by MGAS15252_0711. KEGG R02082.
- Dimethylallyl diphosphate ⇌ Isopentenyl diphosphate in the intracellular. Isopentenyl-diphosphate delta3-delta2-isomerase (EC 5.3.3.2), encoded by MGAS15252_0710. KEGG R01123.
- H(+) + CO(2) + ADP + Isopentenyl diphosphate + phosphate ⇌ ATP + (R)-Mevalonate-5-diphosphate in the intracellular. ATP:(R)-5-diphosphomevalonate carboxy-lyase (adding ATP; isopentenyl-diphosphate-forming) (EC 4.1.1.33), encoded by MGAS15252_0708. KEGG R01121.
- (R)-Mevalonate-5-diphosphate + ADP ⇌ H(+) + ATP + (R)-5-phosphonatomevalonate(3-) in the intracellular. ATP:(R)-5-phosphomevalonate phosphotransferase (EC 2.7.4.2), encoded by MGAS15252_0709. KEGG R03245.
- Dimethylallyl diphosphate + Isopentenyl diphosphate ⇌ Geranyl diphosphate + diphosphate(3-) in the intracellular. GPPSYN-RXN (EC 2.5.1.1, 2.5.1.10, 2.5.1.29), encoded by MGAS15252_1115. KEGG R01658.
- Geranyl diphosphate + Isopentenyl diphosphate ⇌ diphosphate(3-) + Farnesyl diphosphate in the intracellular. Geranyl-diphosphate:isopentenyl-diphosphate geranyltrans-transferase (EC 2.5.1.1, 2.5.1.10, 2.5.1.29), encoded by MGAS15252_1115. KEGG R02003.
- Farnesyl diphosphate + 8 Isopentenyl diphosphate ⇌ 8 diphosphate(3-) + Undecaprenyl diphosphate in the intracellular. (2E,6E)-farnesyl-diphosphate:isopentenyl-diphosphate cistransferase (adding 8 isopentenyl units) (EC 2.5.1.31), encoded by MGAS15252_1522. KEGG R06447.
- Farnesyl diphosphate + Isopentenyl diphosphate ⇌ diphosphate(3-) + Geranylgeranyl diphosphate in the intracellular. trans,trans-Farnesyl-diphosphate:isopentenyl-diphosphate farnesyltranstransferase (EC 2.5.1.29), encoded by MGAS15252_1115. KEGG R02061.

Genes: MGAS15252_0155, MGAS15252_0461, MGAS15252_1240, MGAS15252_0712, MGAS15252_0707, MGAS15252_0711, MGAS15252_0710, MGAS15252_0708, MGAS15252_0709, MGAS15252_1115, MGAS15252_1522

Subsystem: Terpenoid backbone biosynthesis